Lactobacillus crispatus strain UMNLC6 (Tjmoutinho/Lactobacillus): Streptomycin biosynthesis
Organism: Lactobacillus crispatus
5 reactions and 7 genes.
The model file names no subsystems; reactions are grouped by the subsystem or pathway that their identifiers have in BiGG, VMH, KEGG or MetaCyc, so a group may be only a fragment of its pathway.

1. dTTP:alpha-D-glucose-1-phosphate thymidylyltransferase (rxn01675_c), EC 2.7.7.24
   Glucose-1-phosphate + TTP <=> PPi + dTDPglucose  (cytosol)
   Genes: 47770__SBML_DOTGSBML_DOT__peg_._533

2. dTDPglucose 4,6-hydro-lyase (rxn01997_c), EC 4.2.1.46
   dTDPglucose => H2O + dTDP-4-oxo-6-deoxy-D-glucose  (cytosol)
   Genes: 47770__SBML_DOTGSBML_DOT__peg_._532

3. dTDP-4-dehydro-6-deoxy-D-glucose 3,5-epimerase (rxn02000_c), EC 5.1.3.13
   dTDP-4-oxo-6-deoxy-D-glucose <=> dTDP-4-oxo-L-rhamnose  (cytosol)
   Genes: 47770__SBML_DOTGSBML_DOT__peg_._534

4. dTDP-6-deoxy-L-mannose:NADP+ 4-oxidoreductase (rxn02003_c), EC 1.1.1.133
   NADP + dTDP-rhamnose <=> NADPH + H+ + dTDP-4-oxo-L-rhamnose  (cytosol)
   Genes: (47770__SBML_DOTGSBML_DOT__peg_._535 or 47770__SBML_DOTGSBML_DOT__peg_._554) or (47770__SBML_DOTGSBML_DOT__peg_._535 or 47770__SBML_DOTGSBML_DOT__peg_._554)

5. ATP:streptomycin 6-phosphotransferase (rxn01593_c), EC 2.7.1.72
   ATP + Streptomycin <=> ADP + Streptomycin 6-phosphate  (cytosol)
   Genes: 47770__SBML_DOTGSBML_DOT__peg_._159 or 47770__SBML_DOTGSBML_DOT__peg_._160